2702.108 (emmamglass/bacterialvaginosis_interactions): Citrate cycle (TCA cycle)
Organism: Gardnerella vaginalis
4 reactions and 4 genes.
The model file names no subsystems; reactions are grouped by the subsystem or pathway that their identifiers have in BiGG, VMH, KEGG or MetaCyc, so a group may be only a fragment of its pathway.
The model names genes by KEGG entries, such as gva:HMPREF0424_0867. These are probably homologs, not this organism's own genes.

1. Complex_II, EC 1.3.5.1
   Q + Succinate ⇌ Fumarate + QH2  (cytosol)
   Genes: gva:HMPREF0424_0867 or gva:HMPREF0424_0636

2. Fumarate Hydratase, EC 4.2.1.2
   L-Malate ⇌ H2O + Fumarate  (cytosol)
   Genes: ccv:CCV52592_0433

3. Malate Dehydrogenase (Nad), EC 1.1.1.299, 1.1.1.37
   NAD + L-Malate ⇌ NADH + Oxaloacetate + H+  (cytosol)
   Genes: gva:HMPREF0424_0584

4. Atp-Citrate (Pro-S-)-Lyase, EC 2.3.3.8
   ATP + CoA + Citrate ⇌ ADP + Phosphate + Acetyl-CoA + Oxaloacetate  (cytosol)

Genes: gva:HMPREF0424_0867, gva:HMPREF0424_0636, ccv:CCV52592_0433, gva:HMPREF0424_0584